KBase model GCF_000024005.1: Carotenoid biosynthesis
Organism: Chitinophaga pinensis DSM 2588
3 reactions and 1 gene.
The model file names no subsystems; reactions are grouped by the subsystem or pathway that their identifiers have in BiGG, VMH, KEGG or MetaCyc, so a group may be only a fragment of its pathway.

1. Geranylgeranyl-diphosphate:geranylgeranyl-diphosphate geranylgeranyltransferase (rxn01489_c0), EC 2.5.1.32, 2.5.1.99
   2 Geranylgeranyl diphosphate => PPi + H+ + Prephytoene diphosphate  (cytosol)
   Genes: CPIN_RS27805

2. prephytoene diphosphate:geranylgeranyl-diphosphate geranylgeranyltransferase (rxn02945_c0), EC 2.5.1.32
   Prephytoene diphosphate => PPi + H+ + 15-cis-Phytoene  (cytosol)
   Genes: CPIN_RS27805

3. prephytoene diphosphate:geranylgeranyl-diphosphate geranylgeranyltransferase (rxn05031_c0), EC 2.5.1.32
   Prephytoene diphosphate => PPi + H+ + Phytoene  (cytosol)
   Genes: CPIN_RS27805